Plant polysaccharide degradation in Escherichia coli P0302293 4
Subsystem of AGORA2 Escherichia coli P0302293 4, a genome-scale metabolic model of Escherichia coli P0302293 4, version 2.01. It holds 3 reactions and 1 gene.

1. a-galactosidase (melibiose) (GALS3), EC 3.2.1.22
   H2O + Melibiose => D-Galactose + D-glucose  (cytosol)
   Genes: ECP03022934_RS24805

2. a-galactosidase (stachyose) (STYSGH), EC 3.2.1.22
   H2O + Stachyose <=> D-Galactose + Raffinose  (cytosol)
   Genes: ECP03022934_RS24805

3. Raffinose galactohydrolase (RAFGH), EC 3.2.1.22
   H2O + Raffinose => D-Galactose + Sucrose  (cytosol)
   Genes: ECP03022934_RS24805